One subsystem of agita_genomic (mishakula-group/Dechloromonas_agitata_GSM), a genome-scale metabolic model of an organism or community that the file does not name: 3 reactions and 3 genes.
The model file names no subsystems; reactions are grouped by the subsystem or pathway that their identifiers have in BiGG, VMH, KEGG or MetaCyc, so a group may be only a fragment of its pathway.

1. 4-Carboxymethylenebut-2-en-4-olide lactonohydrolase, EC 3.1.1.45
   4-Carboxymethylenebut-2-en-4-olide0 [agitata_c] + H2O0 [agitata_c] + 0.01 agitata_rxn02747_agitata_c0_agitata_c upper bound [fraction_reaction] -> Maleylacetate0 [agitata_c] + H+0 [agitata_c]
   Genes: agitata_NZ_KI912532_1_667657_666794

2. 4-Hydroxymuconic-semialdehyde:NAD+ oxidoreductase, EC 1.2.1.61
   4-Hydroxymuconic semialdehyde0 [agitata_c] + H2O0 [agitata_c] + NAD0 [agitata_c] + 0.01 agitata_rxn03551_agitata_c0_agitata_c upper bound [fraction_reaction] -> Maleylacetate0 [agitata_c] + 2 H+0 [agitata_c] + NADH0 [agitata_c]
   Genes: agitata_NZ_KI912532_1_1338018_1336594 or agitata_NZ_KI912532_1_1972421_1970919

3. 4-carboxymethylenebut-2-en-4-olide lactonohydrolase, EC 3.1.1.45
   trans-4-Carboxymethylenebut-2-en-4-olide0 [agitata_c] + H2O0 [agitata_c] + 0.01 agitata_rxn04653_agitata_c0_agitata_c upper bound [fraction_reaction] -> Maleylacetate0 [agitata_c] + H+0 [agitata_c]
   Genes: agitata_NZ_KI912532_1_667657_666794

Genes: agitata_NZ_KI912532_1_667657_666794, agitata_NZ_KI912532_1_1338018_1336594, agitata_NZ_KI912532_1_1972421_1970919

Subsystem: Chlorocyclohexane and chlorobenzene degradation